Terrimonas (asaldivar93/cobra): Reactions with no subsystem (part 4 of 5)
Organism: an organism or community that the file does not name
1095 reactions and 2489 genes.

reaction | equation | compartment | EC | gene rule | PMID
_RXN0_4341_Teas | D-Glycero-D-manno-heptose 7-phosphate + ATP ⇌ PROTON cy + (5R)-5-[(1R)-1-hydroxy-2-(phosphonooxy)ethyl]-1-O-phosphono-beta-D-lyxopyranose + ADP | cytosol | - | G7590 | -
_RXN0_4361_Teas | (5R)-5-[(1R)-1-hydroxy-2-(phosphonooxy)ethyl]-1-O-phosphono-beta-D-lyxopyranose + H2O → 1-O-phosphonato-D-glycero-beta-D-manno-heptopyranose + Phosphate | cytosol | - | EG11736 | -
_NAG1P_URIDYLTRANS_RXN_Teas | UTP + 1-(N-acetyl-alpha-D-glucosamine) phosphate + PROTON cy ⇌ UDP-N-acetyl-D-glucosamine + Diphosphate | cytosol | - | YDL103C or G-10033 or G-14920 or AT2G35020 or G-58749 or EG11198 | -
_UDPNACETYLGLUCOSAMENOLPYRTRANS_RXN_Teas | UDP-N-acetyl-D-glucosamine + Phosphoenolpyruvate ⇌ BEGZZYPUNCJHKP-DBYWSUQTSA-K + Phosphate | cytosol | - | G185E-5489 or G-11844 or G-11845 or EG11358 | -
_GLCNACPTRANS_RXN_Teas | UDP-N-acetyl-D-glucosamine + (2Z,6Z,10Z,14Z,18Z,22Z,26Z,30Z,34E,38E)-3,7,11,15,19,23,27,31,35,39,43-undecamethyltetratetraconta-2,6,10,14,18,22,26,30,34,38,42-undecaen-1-yl phosphate ⇌ Undecaprenyl diphospho N-acetyl-glucosamine + UMP | cytosol | - | BSU35530 or G-17611 or G-44667 or G-44679 or EG10840 | -
_TEICHOICSYN2_RXN_Teas | LFTYTUAZOPRMMI-ZYQOOJPVSA-L + Undecaprenyl diphospho N-acetyl-glucosamine ⇌ 2-acetamido-4-O-(2-acetamido-2-deoxy-beta-D-mannopyranosyl)-2-deoxy-1-O-{[({[(2Z,6Z,10Z,14Z,18Z,22Z,26Z,30Z,34E,38E)-3,7,11,15,19,23,27,31,35,39,43-undecamethyltetratetraconta-2,6,10,14,18,22,26,30,34,38,42-undecaen-1-yl]oxy}phosphinato)oxy]phosphinato}-alpha-D-glucopyranose + UDP + PROTON cy | cytosol | - | BSU35750 or G-44661 or G-44684 | -
_TEICHOICSYN3_RXN_Teas | 2-acetamido-4-O-(2-acetamido-2-deoxy-beta-D-mannopyranosyl)-2-deoxy-1-O-{[({[(2Z,6Z,10Z,14Z,18Z,22Z,26Z,30Z,34E,38E)-3,7,11,15,19,23,27,31,35,39,43-undecamethyltetratetraconta-2,6,10,14,18,22,26,30,34,38,42-undecaen-1-yl]oxy}phosphinato)oxy]phosphinato}-alpha-D-glucopyranose + CDPglycerol ⇌ PROTON cy + CPD-5802 + CMP | cytosol | - | BSU35760 or G-44662 or G-44683 | -
_TEICHOICSYN4_RXN_Teas | CPD-5802 + CDPglycerol ⇌ (Gro-P)n-Gro-P-ManNAc-GlcNAc-PP-undecaprenol + CMP | cytosol | - | BSU35720 or G-44663 | -
_TEICHOICSYN5_RXN_Teas | UDPglucose + (Gro-P)n-Gro-P-ManNAc-GlcNAc-PP-undecaprenol ⇌ Teichoic-P-Gro-Glc + UDP + PROTON cy | cytosol | - | BSU35730 | -
_231157_RXN_Teas | Acetyl-CoA + D-Glucosamine 1-phosphate ⇌ 1-(N-acetyl-alpha-D-glucosamine) phosphate + CoA + PROTON cy | cytosol | - | G-58749 or EG11198 | -
_RXN0_4621_Teas | (2R)-2-{[(1R,2S,3R,4R,5R)-4-(acetylamino)-2-hydroxy-6,8-dioxabicyclo[3.2.1]oct-3-yl]oxy}propanoic acid + ATP + H2O ⇌ PROTON cy + N-acetylmuramate 6-phosphate + ADP | cytosol | - | G-55107 or G6880 | -
_RXN0_4641_Teas | N-acetylmuramate 6-phosphate + H2O → N-Acetyl-D-glucosamine 6-phosphate + D-Lactate | cytosol | - | G7263 | -
_NAG6PDEACET_RXN_Teas | N-Acetyl-D-glucosamine 6-phosphate + H2O → D-Glucosamine 6-phosphate + Acetate | cytosol | - | G-9982 or G-14699 or EG10632 | -
_54210_RXN_Teas | D-Glucosamine 6-phosphate ⇌ D-Glucosamine 1-phosphate | cytosol | - | EG11553 or G-58750 or G-12601 | -
_L_GLN_FRUCT_6_P_AMINOTRANS_RXN_Teas | Beta-D-Fructose 6-phosphate + L-Glutamine ⇌ D-Glucosamine 6-phosphate + L-Glutamate | cytosol | - | G-10016 or HS09974 or G-10018 or G-12599 or G-12600 or G-14914 or AT3G24090 or G-58748 or EG10382 | -
_RXN_15003_Teas | L-Glutamate + LysW-C-Terminal-L-Glutamate + ATP → LysW-L-glutamate + ADP + Phosphate + PROTON cy | cytosol | - | G-17812 | -
_RXN_15005_Teas | LysW-L-glutamate + ATP → LysW-L-glutamate-5-phosphate + ADP | cytosol | - | G-17813 | -
_RXN0_2042_Teas | Phenylacetyl-CoA + O2 + NADPH + PROTON cy ⇌ 2-(1,2-epoxy-1,2-dihydrophenyl)acetyl-CoA + NADP+ + H2O | cytosol | - | G-12258 or G-12259 or G-12260 or G-12261 or G6710 or G6711 or G6709 or G6713 | -
_RXN0_6510_Teas | 2-(1,2-epoxy-1,2-dihydrophenyl)acetyl-CoA ⇌ 2-oxepin-2(3H)-ylideneacetyl-CoA | cytosol | - | G-12262 | -
_RXN0_2044_Teas | (3S)-3-Hydroxyadipyl-CoA + NAD+ ⇌ PROTON cy + 3-Oxoadipyl-CoA + NADH | cytosol | - | G6716 | -
_RXN_3641_Teas | 3-Oxoadipyl-CoA + CoA ⇌ Succinyl-CoA + Acetyl-CoA | cytosol | - | G-2292 or G-9823 or G-12263 or G6718 | -
_RXN_8807_Teas | Succinate + Acetyl-CoA → Succinyl-CoA + Acetate | cytosol | - | G-10131 or G-10253 or G-15976 or G-17807 | -
_METHYLMALONYL_COA_MUT_RXN_Teas | Succinyl-CoA ⇌ (R)-Methylmalonyl-CoA | cytosol | - | G-9958 or G-9957 or G-10362 or G-10487 or G-10486 or G-15077 or G-15078 or HS07322 or EG11444 | -
_METHYLMALONYL_COA_EPIM_RXN_Teas | (R)-Methylmalonyl-CoA ⇌ (S)-Methylmalonyl-CoA | cytosol | - | G-9956 or G-10485 or G-15072 or HS13124 or G-43891 | -
_2131_RXN_Teas | Pyruvate + (S)-Methylmalonyl-CoA → Oxaloacetate + Propanoyl-CoA | cytosol | - | G-14763 or G-14762 or G-14761 | -
_PEPCARBOXYKIN_RXN_Teas | Oxaloacetate + ATP → CO2 + Phosphoenolpyruvate + ADP | cytosol | - | AT4G37870 or G-15381 or EG10688 | -
_2739_RXN_Teas | Hpr-Histidine + Phosphoenolpyruvate → Pyruvate + Hpr-pi-phospho-L-histidines | cytosol | - | EG10789 | -
_PYRUVATE_CARBOXYLASE_RXN_Teas | Pyruvate + Bicarbonate + ATP → PROTON cy + Oxaloacetate + ADP + Phosphate | cytosol | - | G-7701 or G-11109 or G-11110 or G-10390 or G-11108 or G-11107 or HS10697 | -
_RXN0_2142_Teas | a (5Z)-3-oxo-dodec-5-enoyl-[acp] + NADPH + PROTON cy ⇌ a (3R)-hydroxy cis delta5-dodecenoyl-[acp] + NADP+ | cytosol | - | EG11318 | -
_RXN0_2144_Teas | a (3R)-hydroxy cis delta5-dodecenoyl-[acp] ⇌ H2O + Trans-D3-cis-D5-dodecenoyl-ACPs | cytosol | - | EG11284 | -
_RXN0_2145_Teas | Trans-D3-cis-D5-dodecenoyl-ACPs + NADH + PROTON cy ⇌ NAD+ + Cis-dodec-5-enoyl-[acyl-carrier protein] (n-C12:1) | cytosol | - | EG11528 | -
_FERREDOXIN__NITRITE_REDUCTASE_RXN_Teas | Nitrite + 8 PROTON cy + 6 Reduced ferredoxin → Ammonia + 6 Oxidized ferredoxin + 2 H2O | cytosol | - | SYNPCC7942_1240 | -
_1772_RXN_Teas | Nitrate + 2 PROTON cy + 2 Reduced ferredoxin → Nitrite + 2 Oxidized ferredoxin + H2O | cytosol | - | G-10230 or G-10231 | -
_RXN_10062_Teas | Trans-D2-hexacos-2-enoyl-ACPs + NADH + PROTON cy ⇌ Cerotoyl-ACPs + NAD+ | cytosol | - | G185E-6762 | -
_RXN_10060_Teas | 3-oxo-cerotoyl-ACPs + NADPH + PROTON cy ⇌ R-3-hydroxycerotoyl-ACPs + NADP+ | cytosol | - | G185E-6762 | -
_RXN_10061_Teas | R-3-hydroxycerotoyl-ACPs ⇌ Trans-D2-hexacos-2-enoyl-ACPs + H2O | cytosol | - | G185E-6762 | -
_RXN_10059_Teas | Lignoceroyl-ACPs + Malonyl-CoA + PROTON cy ⇌ 3-oxo-cerotoyl-ACPs + CoA + CO2 | cytosol | - | G185E-6762 | -
_RXN1G_4355_Teas | ATP + 3'-phosphoadenosine 5'-{3-[(3R)-3-hydroxy-2,2-dimethyl-4-oxo-4-{[3-({2-[(hexacosanoyl)sulfanyl]ethyl}amino)-3-oxopropyl]amino}butyl] dihydrogen diphosphate} + Bicarbonate ⇌ 2-carboxyhexacosanoyl-CoA + ADP + Phosphate + PROTON cy | cytosol | - | G185E-8095 or G185E-7554 | -
_RXN1G_679_Teas | a trans-delta2-cis,cis-delta21,39-C58:3-[acp] + NADH + PROTON cy ⇌ a cis,cis-delta21,39-C58:2-[acp] + NAD+ | cytosol | - | G185E-5668 | -
_RXN1G_617_Teas | a cis,cis-delta21,39-3-oxo-C58:2-[acp] + NADPH + PROTON cy ⇌ a cis,cis-delta-21,39-3-hydroxy-C58:2-[acyl-carrier-protein] + NADP+ | cytosol | - | G185E-5667 | -
_RXN1G_648_Teas | a cis,cis-delta-21,39-3-hydroxy-C58:2-[acyl-carrier-protein] ⇌ a trans-delta2-cis,cis-delta21,39-C58:3-[acp] + H2O | cytosol | - | G185E-4779 or G185E-4778 | -
_RXN1G_471_Teas | a trans-delta2-cis,cis-delta19,37-C56:3-[acp] + NADH + PROTON cy ⇌ a cis,cis-delta19-37-C56:2-[acp] + NAD+ | cytosol | - | G185E-5668 | -
_RXN1G_409_Teas | a cis,cis-delta19,37-3-oxo-C56:2-[acp] + NADPH + PROTON cy ⇌ a cis,cis-delta 19,37-3-hydroxy-C56:2-[acyl-carrier-protein] + NADP+ | cytosol | - | G185E-5667 | -
_RXN1G_440_Teas | a cis,cis-delta 19,37-3-hydroxy-C56:2-[acyl-carrier-protein] ⇌ a trans-delta2-cis,cis-delta19,37-C56:3-[acp] + H2O | cytosol | - | G185E-4779 or G185E-4778 | -
_RXN1G_276_Teas | a trans-delta2-cis,cis-delta17,35-C54:3-[acp] + NADH + PROTON cy ⇌ a cis,cis-delta17,35-C54:2-[acp] + NAD+ | cytosol | - | G185E-5668 | -
_RXN1G_184_Teas | a cis,cis-delta17,35-3-oxo-C54:2-[acp] + NADPH + PROTON cy ⇌ a cis,cis-delta 17,35-3-hydroxy-C54:2-[acyl-carrier-protein] + NADP+ | cytosol | - | G185E-5667 | -
_RXN1G_220_Teas | a cis,cis-delta 17,35-3-hydroxy-C54:2-[acyl-carrier-protein] ⇌ a trans-delta2-cis,cis-delta17,35-C54:3-[acp] + H2O | cytosol | - | G185E-4779 or G185E-4778 | -
_RXN1G_1325_Teas | a trans-delta2-cis,cis-delta15,33-C52:3-[acp] + NADH + PROTON cy ⇌ a cis,cis-delta15,33-C52:2-[acp] + NAD+ | cytosol | - | G185E-5668 | -
_RXN1G_1247_Teas | a cis,cis-delta15,33-3-oxo-C52:2-[acp] + NADPH + PROTON cy ⇌ a cis,cis-delta 15,33-3-hydroxy-C52:2-[acyl-carrier-protein] + NADP+ | cytosol | - | G185E-5667 | -
_RXN1G_1278_Teas | a cis,cis-delta 15,33-3-hydroxy-C52:2-[acyl-carrier-protein] ⇌ a trans-delta2-cis,cis-delta15,33-C52:3-[acp] + H2O | cytosol | - | G185E-4779 or G185E-4778 | -
_RXN1G_1117_Teas | a trans-delta2-cis,cis-delta13,31-C50:3-[acp] + NADH + PROTON cy ⇌ a cis,cis-delta13,31-C50:2-[acp] + NAD+ | cytosol | - | G185E-5668 | -
_RXN1G_1050_Teas | a cis,cis-delta13,31-3-oxo-C50:2-[acp] + NADPH + PROTON cy ⇌ a cis,cis-delta 13,31-3-hydroxy C50:2-[acyl-carrier-protein] + NADP+ | cytosol | - | G185E-5667 | -
_RXN1G_1081_Teas | a cis,cis-delta 13,31-3-hydroxy C50:2-[acyl-carrier-protein] ⇌ a trans-delta2-cis,cis-delta13,31-C50:3-[acp] + H2O | cytosol | - | G185E-4779 or G185E-4778 | -
_RXN1G_915_Teas | a trans-delta2-cis,cis-delta11,29-C48:3-[acp] + NADH + PROTON cy ⇌ a cis,cis-delta11,29-C48:2-[acp] + NAD+ | cytosol | - | G185E-5668 | -
_RXN1G_853_Teas | a cis,cis-delta11,29-3-oxo-C48:2-[acp] + NADPH + PROTON cy ⇌ a cis,cis-delta 11,29-3-hydroxy C48:2-[acyl-carrier-protein] + NADP+ | cytosol | - | G185E-5667 | -
_RXN1G_884_Teas | a cis,cis-delta 11,29-3-hydroxy C48:2-[acyl-carrier-protein] ⇌ a trans-delta2-cis,cis-delta11,29-C48:3-[acp] + H2O | cytosol | - | G185E-4779 or G185E-4778 | -
_RXN1G_686_Teas | a trans-delta2-cis,cis-delta9,27-C46:3-[acp] + NADH + PROTON cy ⇌ a cis,cis-delta9,27-C46:2-[acp] + NAD+ | cytosol | - | G185E-5668 | -
_RXN1G_613_Teas | a cis,cis-delta9,27-3-oxo-C46:2-[acp] + NADPH + PROTON cy ⇌ a cis,cis-delta9,27-3-hydroxyC46:2-[acp] + NADP+ | cytosol | - | G185E-5667 | -
_RXN1G_645_Teas | a cis,cis-delta9,27-3-hydroxyC46:2-[acp] ⇌ a trans-delta2-cis,cis-delta9,27-C46:3-[acp] + H2O | cytosol | - | G185E-4779 or G185E-4778 | -
_RXN1G_468_Teas | a trans-delta2-cis,cis-delta7,25-C44:3-[acp] + NADH + PROTON cy ⇌ a cis,cis-delta7,25-C44:2-[acp] + NAD+ | cytosol | - | G185E-5668 | -
_RXN1G_384_Teas | a cis,cis-delta7,25-3-oxo-C44:2-[acp] + NADPH + PROTON cy ⇌ a cis,cis-delta7,25-3-hydroxyC44:2-[acp] + NADP+ | cytosol | - | G185E-5667 | -
_RXN1G_425_Teas | a cis,cis-delta7,25-3-hydroxyC44:2-[acp] ⇌ a trans-delta2-cis,cis-delta7,25-C44:3-[acp] + H2O | cytosol | - | G185E-4778 or G185E-4777 | -
_RXN1G_248_Teas | a trans-delta2-cis,cis-delta5,23-C42:3-[acp] + NADH + PROTON cy ⇌ a cis,cis-delta5,23-C42:2-[acp] + NAD+ | cytosol | - | G185E-5668 | -
_RXN1G_182_Teas | a cis,cis-delta5,23-3-oxo-C42:2-[acp] + NADPH + PROTON cy ⇌ a cis,cis-delta5,23-3-hydroxyC42:2-[acp] + NADP+ | cytosol | - | G185E-5667 | -
_RXN1G_214_Teas | a cis,cis-delta5,23-3-hydroxyC42:2-[acp] ⇌ a trans-delta2-cis,cis-delta5,23-C42:3-[acp] + H2O | cytosol | - | G185E-4778 or G185E-4777 | -
_RXN1G_1057_Teas | a trans-delta2-cis,cis-delta19,31-C50:3-[acp] + NADH + PROTON cy ⇌ a cis,cis-delta19,31-C50:2-[acp] + NAD+ | cytosol | - | G185E-5668 | -
_RXN1G_951_Teas | a cis,cis-delta19,31-3-oxo-C50:2-[acp] + NADPH + PROTON cy ⇌ a cis,cis-delta19,31-3-hydroxyC50:2-[acp] + NADP+ | cytosol | - | G185E-5667 | -
_RXN1G_1004_Teas | a cis,cis-delta19,31-3-hydroxyC50:2-[acp] ⇌ a trans-delta2-cis,cis-delta19,31-C50:3-[acp] + H2O | cytosol | - | G185E-4779 or G185E-4778 | -
_RXN1G_820_Teas | a trans-delta2-cis,cis-delta17,29-C48:3-[acp] + NADH + PROTON cy ⇌ a cis,cis-delta17,29-C48:2-[acp] + NAD+ | cytosol | - | G185E-5668 | -
_RXN1G_717_Teas | a cis,cis-delta17,29-3-oxo-C48:2-[acp] + NADPH + PROTON cy ⇌ a cis,cis-delta 17,29-3-hydroxy C48:2-[acyl-carrier-protein] + NADP+ | cytosol | - | G185E-5667 | -
_RXN1G_760_Teas | a cis,cis-delta 17,29-3-hydroxy C48:2-[acyl-carrier-protein] ⇌ a trans-delta2-cis,cis-delta17,29-C48:3-[acp] + H2O | cytosol | - | G185E-4779 or G185E-4778 | -
_RXN1G_607_Teas | a trans-delta2-cis,cis-delta15,27-C46:3-[acp] + NADH + PROTON cy ⇌ a cis,cis-delta15,27-C46:2-[acp] + NAD+ | cytosol | - | G185E-5668 | -
_RXN1G_481_Teas | a cis,cis-delta15,27-3-oxo-C46:2-[acp] + NADPH + PROTON cy ⇌ a cis,cis-delta15,27-3-hydroxyC46:2-[acp] + NADP+ | cytosol | - | G185E-5667 | -
_RXN1G_554_Teas | a cis,cis-delta15,27-3-hydroxyC46:2-[acp] ⇌ a trans-delta2-cis,cis-delta15,27-C46:3-[acp] + H2O | cytosol | - | G185E-4779 or G185E-4778 | -
_RXN1G_337_Teas | a trans-delta2-cis,cis-delta13,25-C44:3-[acp] + NADH + PROTON cy ⇌ a cis,cis-delta13,25-C44:2-[acp] + NAD+ | cytosol | - | G185E-5668 | -
_RXN1G_203_Teas | a cis,cis-delta13,25-3-oxo-C44:2-[acp] + NADPH + PROTON cy ⇌ a cis,cis 13,25-3-hydroxy C44:2-[acyl-carrier-protein] + NADP+ | cytosol | - | G185E-5667 | -
_RXN1G_294_Teas | a cis,cis 13,25-3-hydroxy C44:2-[acyl-carrier-protein] ⇌ a trans-delta2-cis,cis-delta13,25-C44:3-[acp] + H2O | cytosol | - | G185E-4778 or G185E-4777 | -
_RXN1G_196_Teas | a trans-delta2-cis,cis-delta11,23-C42:3-[acp] + NADH + PROTON cy ⇌ a cis,cis-delta11,23-C42:2-[acp] + NAD+ | cytosol | - | G185E-5668 | -
_RXN1G_637_Teas | a cis,cis-delta11,23-3-oxo-C42:2-[acp] + NADPH + PROTON cy ⇌ a cis,cis-delta 11,23-3-hydroxy C42:2-[acyl-carrier-protein] + NADP+ | cytosol | - | G185E-5667 | -
_RXN1G_127_Teas | a cis,cis-delta 11,23-3-hydroxy C42:2-[acyl-carrier-protein] ⇌ a trans-delta2-cis,cis-delta11,23-C42:3-[acp] + H2O | cytosol | - | G185E-4778 or G185E-4777 | -
_RXN1G_509_Teas | a trans-delta2-cis,cis-9,21-C40:3-[acp] + NADH + PROTON cy ⇌ a cis,cis-delta9,21-C40:2-[acp] + NAD+ | cytosol | - | G185E-5668 | -
_RXN1G_252_Teas | a cis,cis-delta9,21-3-oxo-C40:2-[acp] + NADPH + PROTON cy ⇌ a cis,cis-delta 9,21-3-hydroxy C40:2-[acyl-carrier-protein] + NADP+ | cytosol | - | G185E-5667 | -
_RXN1G_309_Teas | a cis,cis-delta 9,21-3-hydroxy C40:2-[acyl-carrier-protein] ⇌ a trans-delta2-cis,cis-9,21-C40:3-[acp] + H2O | cytosol | - | G185E-4778 or G185E-4777 | -
_RXN1G_339_Teas | a trans-delta2-cis-cis-delta7-19-C38:3-[acp] + NADH + PROTON cy ⇌ a cis,cis-delta7,19-C38:2-[acp] + NAD+ | cytosol | - | G185E-5668 | -
_RXN1G_262_Teas | a cis,cis-delta7,19-3-oxo-C38:2-[acp] + NADPH + PROTON cy ⇌ a cis,cis-delta7,19-3-hydroxyC38:2-[acp] + NADP+ | cytosol | - | G185E-5667 | -
_RXN1G_308_Teas | a cis,cis-delta7,19-3-hydroxyC38:2-[acp] ⇌ a trans-delta2-cis-cis-delta7-19-C38:3-[acp] + H2O | cytosol | - | G185E-4778 or G185E-4777 | -
_RXN1G_193_Teas | a trans-delta2-cis,cis-5,17-C36:3-[acp] + NADH + PROTON cy ⇌ a cis,cis-delta5,17-C36:2-[acp] + NAD+ | cytosol | - | G185E-5668 | -
_RXN1G_408_Teas | a cis,cis-delta5,17-3-oxo-C36:2-[acp] + NADPH + PROTON cy ⇌ a cis,cis-delta5,17-3-hydroxyC36:2[acp] + NADP+ | cytosol | - | G185E-5667 | -
_RXN1G_464_Teas | a cis,cis-delta5,17-3-hydroxyC36:2[acp] ⇌ a trans-delta2-cis,cis-5,17-C36:3-[acp] + H2O | cytosol | - | G185E-4778 or G185E-4777 | -
_RXN1G_287_Teas | a cis-delta21-3-oxo-C40:1-[acp] + NADPH + PROTON cy ⇌ a cis-delta21-3-hydroxyC40:1-[acp] + NADP+ | cytosol | - | G185E-5667 | -
_RXN1G_355_Teas | a cis-delta21-3-hydroxyC40:1-[acp] ⇌ a trans-delta2-cis-delta21-C40:2-[acp] + H2O | cytosol | - | G185E-4778 or G185E-4777 | -
_RXN1G_53_Teas | a trans-delta2-cis-delta21-C40:2-[acp] ⇌ a cis,cis-delta3,21-C40:2-[acp] | cytosol | - | G185E-5309 or G185E-5308 | -
_RXN1G_1130_Teas | a trans-delta2-cis-delta19-C38:2-[acp] + NADH + PROTON cy ⇌ a cis-delta19-C38:1-[acp] + NAD+ | cytosol | - | G185E-5668 | -
_RXN1G_1053_Teas | a cis-delta19-3-oxo-C38:1-[acp] + NADPH + PROTON cy ⇌ a cis-delta19-3-hydroxyC38:1-[acp] + NADP+ | cytosol | - | G185E-5667 | -
_RXN1G_1084_Teas | a cis-delta19-3-hydroxyC38:1-[acp] ⇌ a trans-delta2-cis-delta19-C38:2-[acp] + H2O | cytosol | - | G185E-4778 or G185E-4777 | -
_RXN1G_962_Teas | a trans-delta2-cis-delta17-C36:2-[acp] + NADH + PROTON cy → a cis-delta17-C36:1-[acp] + NAD+ | cytosol | - | G185E-5668 | -
_RXN1G_881_Teas | a cis-delta17-3-oxo-C36:1-[acp] + NADPH + PROTON cy ⇌ a cis-delta17-3-hydroxyC36:1-[acp] + NADP+ | cytosol | - | G185E-5667 | -
_RXN1G_912_Teas | a cis-delta17-3-hydroxyC36:1-[acp] ⇌ a trans-delta2-cis-delta17-C36:2-[acp] + H2O | cytosol | - | G185E-4778 or G185E-4777 | -
_RXN1G_396_Teas | a trans-delta2-cis-delta15-C34:2-[acp] + NADH + PROTON cy ⇌ a cis-delta15-C34:1-[acp] + NAD+ | cytosol | - | G185E-5668 | -
_RXN1G_358_Teas | a cis-delta15-3-oxo-C34:1-[acp] + NADPH + PROTON cy ⇌ a cis-delta15-3-hydroxyC34:1-[acp] + NADP+ | cytosol | - | G185E-5667 | -
_RXN1G_377_Teas | a cis-delta15-3-hydroxyC34:1-[acp] ⇌ a trans-delta2-cis-delta15-C34:2-[acp] + H2O | cytosol | - | G185E-4778 or G185E-4777 | -
_RXN1G_674_Teas | a trans-delta2-cis-delta15-C34:2-[acp] ⇌ a cis,cis-delta3,15-C34:2-[acp] | cytosol | - | G185E-5308 or G185E-5309 | -
_RXN1G_299_Teas | a trans-delta2-cis-delta13-C32:2-[acp] + NADH + PROTON cy ⇌ a cis-delta13-C32:1-[acp] + NAD+ | cytosol | - | G185E-5668 | -
_RXN1G_260_Teas | a cis-delta13-3-oxo-C32:1-[acp] + NADPH + PROTON cy ⇌ a cis-delta13-3-hydroxyC32:1-[acp] + NADP+ | cytosol | - | G185E-5667 | -
_RXN1G_279_Teas | a cis-delta13-3-hydroxyC32:1-[acp] ⇌ a trans-delta2-cis-delta13-C32:2-[acp] + H2O | cytosol | - | G185E-4778 or G185E-4777 | -
_RXN1G_210_Teas | a trans-delta2-cis-delta11-C30:2-[acp] + NADH + PROTON cy ⇌ a cis-delta11-C30:1-[acp] + NAD+ | cytosol | - | G185E-5668 | -
_RXN1G_163_Teas | a cis-delta11-3-oxo-C30:1-[acp] + NADPH + PROTON cy ⇌ a cis-delta11-3-hydroxyC30:1-[acp] + NADP+ | cytosol | - | G185E-5667 | -
_RXN1G_188_Teas | a cis-delta11-3-hydroxyC30:1-[acp] ⇌ a trans-delta2-cis-delta11-C30:2-[acp] + H2O | cytosol | - | G185E-4778 or G185E-4777 | -
_RXN1G_285_Teas | a trans-delta2-cis-delta9-C28:2-[acp] + NADH + PROTON cy ⇌ a cis-delta9-C28:1-[acp] + NAD+ | cytosol | - | G185E-5668 | -
_RXN1G_240_Teas | a cis-delta9-3-oxo-C28:1-[acp] + NADPH + PROTON cy ⇌ a cis-delta9-3-hydroxyC28:1-[acp] + NADP+ | cytosol | - | G185E-5667 | -
_RXN1G_266_Teas | a cis-delta9-3-hydroxyC28:1-[acp] ⇌ a trans-delta2-cis-delta9-C28:2-[acp] + H2O | cytosol | - | G185E-4778 or G185E-4777 | -
_RXN1G_37_Teas | a trans-delta2-cis-delta7-C26:2-[acp] + NADH + PROTON cy ⇌ a cis-delta7-C26:1-[acp] + NAD+ | cytosol | - | G185E-5668 | -
_RXN1G_364_Teas | a cis-delta7-3-oxo-C26:1-[acp] + NADPH + PROTON cy ⇌ a cis-delta7-3-hydroxyC26:1-[acp] + NADP+ | cytosol | - | G185E-5667 | -
_RXN1G_420_Teas | a cis-delta7-3-hydroxyC26:1-[acp] ⇌ a trans-delta2-cis-delta7-C26:2-[acp] + H2O | cytosol | - | G185E-4778 or G185E-4777 | -
_RXN1G_171_Teas | a trans-delta2-cis-delta5-C24:2-[acp] + NADH + PROTON cy ⇌ a cis-delta5-C24:1-[acp] + NAD+ | cytosol | - | G185E-5668 | -
_ACNEULY_RXN_Teas | N-Acetylneuraminate ⇌ 2-acetamido-2-deoxy-beta-D-mannopyranose + Pyruvate | cytosol | - | G-9980 or G-43729 or G-43738 or EG10637 | -
_NANK_RXN_Teas | 2-acetamido-2-deoxy-beta-D-mannopyranose + ATP ⇌ PROTON cy + N-Acetyl-D-mannosamine 6-phosphate + ADP | cytosol | - | G-9984 or G-11076 or G7676 | -
_NANE_RXN_Teas | N-Acetyl-D-mannosamine 6-phosphate ⇌ N-Acetyl-D-glucosamine 6-phosphate | cytosol | - | G-43727 | -
_RXN1G_72_Teas | a cis-delta5-3-oxo-C24:1-[acp] + NADPH + PROTON cy ⇌ a cis-delta5-3-hydroxyC24:1-[acp] + NADP+ | cytosol | - | G185E-5667 | -
_RXN1G_27_Teas | a cis-delta5-3-hydroxyC24:1-[acp] ⇌ a trans-delta2-cis-delta5-C24:2-[acp] + H2O | cytosol | - | G185E-4778 or G185E-4777 | -
_RXN1G_526_Teas | a trans-tetracos-2-enoyl-[acp] + NADH + PROTON cy ⇌ Lignoceroyl-ACPs + NAD+ | cytosol | - | G185E-6762 | -
_RXN1G_508_Teas | 3-oxo-lignoceroyl-ACPs + NADPH + PROTON cy ⇌ R-3-hydroxylignoceroyl-ACPs + NADP+ | cytosol | - | G185E-6762 | -
_RXN1G_517_Teas | R-3-hydroxylignoceroyl-ACPs ⇌ a trans-tetracos-2-enoyl-[acp] + H2O | cytosol | - | G185E-6762 | -
_RXN1G_499_Teas | Behenoyl-ACPs + Malonyl-CoA + PROTON cy ⇌ 3-oxo-lignoceroyl-ACPs + CO2 + CoA | cytosol | - | G185E-6762 | -
_RXN1G_488_Teas | a trans-docos-2-enoyl-[acp] + NADH + PROTON cy ⇌ Behenoyl-ACPs + NAD+ | cytosol | - | G185E-6762 | -
_NICONUCADENYLYLTRAN_RXN_Teas | Nicotinate D-ribonucleotide + ATP + PROTON cy ⇌ Deamino-NAD+ + Diphosphate | cytosol | - | YGR010W or YLR328W or HS10701 or HS08173 or HS08953 or G6350 | -
_NAD_SYNTH_NH3_RXN_Teas | Ammonia + ATP + Deamino-NAD+ → PROTON cy + AMP + Diphosphate + NAD+ | cytosol | - | EG10663 | -
_QUINOPRIBOTRANS_RXN_Teas | 2 PROTON cy + 5-Phospho-alpha-D-ribose 1-diphosphate + Quinolinate → CO2 + Nicotinate D-ribonucleotide + Diphosphate | cytosol | - | YFR047C or G-9689 or G-9690 or AT2G01350 or HS02508 or EG11546 | -
_DMBPPRIBOSYLTRANS_RXN_Teas | Nicotinate D-ribonucleotide + 5,6-Dimethylbenzimidazole → N1-(5-Phospho-alpha-D-ribosyl)-5,6-dimethylbenzimidazole + Nicotinate + PROTON cy | cytosol | - | G-10055 or G-10080 or G-44074 or G-44075 | -
_NICOTINATEPRIBOSYLTRANS_RXN_Teas | Nicotinate + 5-Phospho-alpha-D-ribose 1-diphosphate + ATP + H2O → Nicotinate D-ribonucleotide + Diphosphate + ADP + Phosphate | cytosol | - | YOR209C or EG10742 | -
_RIBOFLAVINSYNDEAM_RXN_Teas | PROTON cy + H2O + 2,5-Diamino-6-(ribosylamino)-4-(3H)-pyrimidinone 5'-phosphate ⇌ 5-Amino-6-(5'-phosphoribosylamino)uracil + Ammonia | cytosol | - | AT4G20960 or G-58287 or EG11321 | -
_RIBOFLAVINSYNREDUC_RXN_Teas | 5-Amino-6-(5'-phosphoribosylamino)uracil + NADPH + PROTON cy ⇌ 5-Amino-6-(5'-phosphoribitylamino)uracil + NADP+ | cytosol | - | G-15493 or G-58287 or EG11321 | -
_RIBOPHOSPHAT_RXN_Teas | 5-Amino-6-(5'-phosphoribitylamino)uracil + H2O → 4-(1-D-Ribitylamino)-5-aminouracil + Phosphate | cytosol | - | BSU04040 or G6442 or EG11202 | -
_LUMAZINESYN_RXN_Teas | 4-(1-D-Ribitylamino)-5-aminouracil + 3,4-dihydroxy-2-butanone 4-phosphate → 6,7-Dimethyl-8-(1-D-ribityl)lumazine + PROTON cy + Phosphate + 2 H2O | cytosol | - | YOL143C or G-11173 or G-11176 or AT2G44050 or EG11322 | -
_RIBOFLAVIN_SYN_RXN_Teas | 2 6,7-Dimethyl-8-(1-D-ribityl)lumazine + PROTON cy → 4-(1-D-Ribitylamino)-5-aminouracil + Riboflavin | cytosol | - | YBR256C or G-11171 or G-11175 or AT2G20690 or EG11406 | -
_RIBOFLAVINKIN_RXN_Teas | Riboflavin + ATP ⇌ FMN + ADP + PROTON cy | cytosol | - | YDR236C or G-11174 or AT4G21470 or HS05938 or EG11079 | -
_FADSYN_RXN_Teas | FMN + ATP + PROTON cy ⇌ FAD + Diphosphate | cytosol | - | YDL045C or G-11174 or AT4G21470 or HS08520 or G-12754 or EG11079 | -
_FMNREDUCT_RXN_Teas | FMN + NADH + 2 PROTON cy ⇌ Reduced FMN + NAD+ | cytosol | - | G-10077 or G-14969 or EG10334 | -
_RXN_8771_Teas | Reduced FMN + O2 ⇌ 5,6-Dimethylbenzimidazole + D-Erythrose 4-phosphate + 2,4,5,6-pyrimidinetetrol | cytosol | - | G-10023 | -
_IGPSYN_RXN_Teas | PROTON cy + 1-(2-Carboxyphenylamino)-1-deoxy-D-ribulose 5-phosphate → C'-(3-Indolyl)-glycerol 3-phosphate + CO2 + H2O | cytosol | - | G-232 or G-2641 or G-2662 or EG11026 | -
_RXN0_2381_Teas | C'-(3-Indolyl)-glycerol 3-phosphate ⇌ Indole + Glyceraldehyde 3-phosphate | cytosol | - | G-233 or G-2621 or G-7842 or G-7841 or EG11024 | -
_RXN0_2382_Teas | L-Serine + Indole → L-Tryptophan + H2O | cytosol | - | G-234 or G-2603 or G-2622 or AT5G54810 or AT5G38530 or EG11025 | -
_TRYPTOPHAN__TRNA_LIGASE_RXN_Teas | L-Tryptophan + TRNA(Trp) + ATP ⇌ AMP + Diphosphate + L-Tryptophanyl-tRNA(Trp) | cytosol | - | EG11030 | -
_BM_Amino_Acids_Teas | 0.000475423 L-Alanine + 0.000225199 L-Arginine + 0.000236767 L-Asparagine + 0.000279267 1-deoxy-1-(N6-lysino)-D-fructose + 4.5895e-05 L-Cysteine + 0.000416293 L-Glutamate + 0.000178292 L-Glutamine + 9.11846e-05 L-Histidine + 0.000469657 Glycine + 0.00024788 L-Isoleucine + 0.000364381 L-Leucine + 0.000263043 L-Lysine + 0.000183731 L-Phenylalanine + 0.000206267 L-Proline + 0.000221448 L-Serine + 0.000253423 L-Threonine + 7.34606e-05 L-Tryptophan + 0.000130224 L-Tyrosine + 0.000350543 L-Valine → Amino_Acids | cytosol | - | - | -
_RXN_19338_Teas | 2 [corrinoid adenosyltranferase]-cob(II)inamide + FADH2 ⇌ 2 [corrinoid adenosyltranferase]-cob(I)inamide + FAD + 2 PROTON cy | cytosol | - | G-10061 or G-11346 | -
_RXN_19343_Teas | 2 ATP + 2 [corrinoid adenosyltranferase]-cob(I)inamide → 2 5'-deoxy-5'-adenosylcobinamide + 2 a + 2 Inorganic triphosphate | cytosol | - | G-10061 or G-11346 | -
_R346_RXN_Teas | 5'-deoxy-5'-adenosylcobinamide + H2O → (2R)-(-)-2-hydroxypropylamine + Adenosyl-cobyric acid | cytosol | - | G-11339 or G-11342 | -
_63110_RXN_Teas | (2R)-(-)-2-hydroxypropylamine + Adenosyl-cobyric acid + ATP → PROTON cy + ADP + Phosphate + 5'-deoxy-5'-adenosylcobinamide | cytosol | - | - | -
_PREPHENATEDEHYDRAT_RXN_Teas | PROTON cy + Prephenate → 2-oxo-3-phenylpropanoate + H2O + CO2 | cytosol | - | G-287 or G-14927 or EG10707 | -
_231180_RXN_Teas | Acetyl-CoA + Malonyl-[acyl-carrier protein] + PROTON cy ⇌ an acetoacetyl-[acp] + CoA + CO2 | cytosol | - | G-8322 or G185E-6762 or G-15300 or EG10277 | -
_RXN_9514_Teas | an acetoacetyl-[acp] + NADPH + PROTON cy ⇌ (R)-3-Hydroxybutanoyl-[acyl-carrier protein] + NADP+ | cytosol | - | AT1G24360 or G185E-6762 or HS03575 or HS07256 or EG11318 | -
_4_2_1_58_RXN_Teas | (R)-3-Hydroxybutanoyl-[acyl-carrier protein] ⇌ H2O + trans-but-2-enoyl-[acp] | cytosol | - | G185E-6762 or G66-33210 or EG11284 | -
_RXN_9657_Teas | trans-but-2-enoyl-[acp] + NADH + PROTON cy ⇌ Butyryl-ACP (n-C4:0ACP) + NAD+ | cytosol | - | G-10792 or G185E-6762 or G-15301 or G-15302 or EG11528 | -
_111264_RXN_Teas | L-Idonate + NAD+ ⇌ 5-Dehydro-D-gluconate + NADH + PROTON cy | cytosol | - | G7893 | -
_GLUCONATE_5_DEHYDROGENASE_RXN_Teas | 5-Dehydro-D-gluconate + NADH + PROTON cy ⇌ D-Gluconate + NAD+ | cytosol | - | G7892 | -
_GLUCONOKIN_RXN_Teas | ATP + D-Gluconate → PROTON cy + 6-Phospho-D-gluconate + ADP | cytosol | - | HS14230 or EG12629 or EG12152 | -
_RXN_3341_Teas | 6-Phospho-D-gluconate + NAD+ → D-Ribulose 5-phosphate + CO2 + NADH | cytosol | - | G-3221 or G-9942 | -
_R10_RXN_Teas | D-Ribulose 5-phosphate + Formaldehyde → CPD-26 | cytosol | - | G-3184 or G-3185 or G-3201 or G-44608 | -
_R12_RXN_Teas | CPD-26 ⇌ Beta-D-Fructose 6-phosphate | cytosol | - | G-3202 or G-3203 or G-44608 | -
_SUCROSE_PHOSPHATE_SYNTHASE_RXN_Teas | UDPglucose + Beta-D-Fructose 6-phosphate → 6-O-Phosphonosucrose + UDP + PROTON cy | cytosol | - | G-17675 or G-17674 or G-17673 | -
_ASPDECARBOX_RXN_Teas | PROTON cy + 1-deoxy-1-(N6-lysino)-D-fructose → Beta-Alanine + CO2 | cytosol | - | G-9457 or EG11747 | -
_SAMDECARB_RXN_Teas | (S)-S-adenosyl-L-methionine + PROTON cy → CO2 + S-Adenosylmethioninamine | cytosol | - | G-8991 or HS04667 or YOL052C or EG10962 | -
_SPERMIDINESYN_RXN_Teas | Putrescine + S-Adenosylmethioninamine ⇌ PROTON cy + Spermidine + 5-Methylthioadenosine | cytosol | - | G-275 or HS04027 or YPR069C or EG10963 | -
_RXN0_5217_Teas | 1,5-Diaminopentane + S-Adenosylmethioninamine ⇌ PROTON cy + N-3-aminopropyl-1,5-diaminopentane + 5-Methylthioadenosine | cytosol | - | EG10963 | -
_ORNDECARBOX_RXN_Teas | PROTON cy + Ornithine → CO2 + Putrescine | cytosol | - | G-19 or HS03935 or G-11436 or G-11437 or G-11438 or YKL184W or EG10964 or EG10961 | -
_N_CARBAMOYLPUTRESCINE_AMIDASE_RXN_Teas | 2 PROTON cy + N-Carbamoylputrescine + H2O → Putrescine + CO2 + Ammonia | cytosol | - | G-1261 or G-37 or G-15133 | -
_ARGDECARBOX_RXN_Teas | PROTON cy + L-Arginine → CO2 + Agmatine | cytosol | - | G-273 or G-7 or G-11428 or G-11429 or G-11430 or G-11431 or G-11432 or G-14582 or G-15131 or HS06971 or EG11501 or EG10959 | -
_AGMATINE_DEIMINASE_RXN_Teas | H2O + Agmatine → Ammonia + N-Carbamoylputrescine | cytosol | - | G-1821 or G-29 or G-15132 | -
_AGMATIN_RXN_Teas | H2O + Agmatine → Urea + Putrescine | cytosol | - | G-274 or HS04051 or EG10960 | -
_PRPPSYN_RXN_Teas | D-Ribose 5-phosphate + ATP ⇌ PROTON cy + 5-Phospho-alpha-D-ribose 1-diphosphate + AMP | cytosol | - | G-157 or HS07410 or HS02317 or HS11931 or EG10774 | -
_HOMOSERDEHYDROG_RXN_Teas | L-Aspartate 4-semialdehyde + NADH + PROTON cy ⇌ L-Homoserine + NAD+ | cytosol | - | EG10590 or EG10998 | -
_HOMOSERINE_O_ACETYLTRANSFERASE_RXN_Teas | L-Homoserine + Acetyl-CoA ⇌ O Acetyl L homoserine + CoA | cytosol | - | YNL277W or G-7084 or G-7144 or G-15490 | -
_ACETYLHOMOSER_CYS_RXN_Teas | O Acetyl L homoserine + Hydrogen sulfide → PROTON cy + L-Homocysteine + Acetate | cytosol | - | YLR303W or G-7085 or G18NG-10215 | -
_GLUTAMATE_SYNTHASE_NADH_RXN_Teas | 2-Oxoglutarate + L-Glutamine + NADH + PROTON cy → 2 L-Glutamate + NAD+ | cytosol | - | YDL171C | -
_GLUTAMINESYN_RXN_Teas | Ammonia + L-Glutamate + ATP → PROTON cy + L-Glutamine + ADP + Phosphate | cytosol | - | AT5G37600 or AT1G66200 or AT3G17820 or AT5G16570 or AT5G35630 or YPR035W or HS06066 or G-10006 or G-10248 or SYNPCC7942_2156 or SYNPCC7942_2296 or SYNPCC7942_0169 or G-14574 or EG10383 | -
_CARBPSYN_RXN_Teas | 2 ATP + L-Glutamine + Bicarbonate + H2O → 2 ADP + Carbamoyl phosphate + L-Glutamate + 2 PROTON cy + Phosphate | cytosol | - | EG10135 or EG10134 or YOR303W or YJR109C or YJL130C or BSU15510 or BSU15520 or HS01483 or G-297 or G-296 | -
_RXN_14196_Teas | Carbamoyl phosphate + ADP ⇌ Carbamate + ATP | cytosol | - | G-44130 or G-150 | -
_RXN0_5222_Teas | Carbamate + 2 PROTON cy → Ammonia + CO2 | cytosol | - | G-14985 | -
_PABASYN_RXN_Teas | Chorismate + L-Glutamine ⇌ 4-amino-4-deoxychorismate + L-Glutamate | cytosol | - | G-58846 or G-12101 or AT2G28880 or G-12529 or EG10682 or EG10683 | -
_ADCLY_RXN_Teas | 4-amino-4-deoxychorismate → PROTON cy + 4-Aminobenzoate + Pyruvate | cytosol | - | G-6741 or AT5G57850 or G-27137 or G-27138 or EG11493 | -
_GLUTAMATESYN_RXN_Teas | 2-Oxoglutarate + L-Glutamine + NADPH + PROTON cy → 2 L-Glutamate + NADP+ | cytosol | - | EG10403 or EG10404 or G-9964 or G-9965 or G-9961 or G-9960 or G-9959 | -
_CTPSYN_RXN_Teas | ATP + UTP + L-Glutamine + H2O ⇌ 2 PROTON cy + ADP + Phosphate + CTP + L-Glutamate | cytosol | - | EG10810 or BSU37150 or HS00585 or HS10382 | -
_RXN_12195_Teas | H2O + CTP → PROTON cy + Phosphate + CDP | cytosol | - | HS06064 or G-15527 | -
_CDPREDUCT_RXN_Teas | CDP + Reduced thioredoxin → DCDP + Oxidized thioredoxin + H2O | cytosol | - | G-12120 or G-12124 or G-12125 or HS10398 or HS09541 or AT3G23580 or AT2G21790 or YER070W or YGR180C or YJL026W or EG10661 or EG10660 | -
_1848_RXN_Teas | 3'-Phosphoadenylyl sulfate + Reduced thioredoxin ⇌ Adenosine 3',5'-bisphosphate + Oxidized thioredoxin + 2 PROTON cy + Sulfite | cytosol | - | YPR167C or EG10189 | -
_325_BISPHOSPHATE_NUCLEOTIDASE_RXN_Teas | Adenosine 3',5'-bisphosphate + H2O → Phosphate + AMP | cytosol | - | EG10043 | -
_THIOREDOXIN_REDUCT_NADPH_RXN_Teas | Oxidized thioredoxin + NADPH + PROTON cy → Reduced thioredoxin + NADP+ | cytosol | - | G-195 or G-11627 or EG11032 | -
_UDPREDUCT_RXN_Teas | UDP + Reduced thioredoxin → DUDP + Oxidized thioredoxin + H2O | cytosol | - | HS10398 or HS09541 or AT3G23580 or AT2G21790 or YER070W or YGR180C or YJL026W or EG10661 or EG10660 | -
_ADPREDUCT_RXN_Teas | ADP + Reduced thioredoxin → DADP + Oxidized thioredoxin + H2O | cytosol | - | HS10398 or HS09541 or AT3G23580 or AT2G21790 or YER070W or YGR180C or YJL026W or EG10661 or EG10660 | -
_RXN0_747_Teas | ADP + Reduced-NrdH-Proteins ⇌ DADP + Oxidized-NrdH-Proteins + H2O | cytosol | - | G-10550 or G-10551 or EG12381 or EG20257 | -
_RXN0_748_Teas | GDP + Reduced-NrdH-Proteins ⇌ DGDP + Oxidized-NrdH-Proteins + H2O | cytosol | - | G-10550 or G-10551 or EG12381 or EG20257 | -
_GDPREDUCT_RXN_Teas | GDP + Reduced thioredoxin → DGDP + Oxidized thioredoxin + H2O | cytosol | - | HS10398 or HS09541 or AT3G23580 or AT2G21790 or YER070W or YGR180C or YJL026W or EG10661 or EG10660 | -
_GLUTAMATE_DEHYDROGENASE_NADP__RXN_Teas | NADH + 2-Oxoglutarate + Ammonia + PROTON cy → NAD+ + H2O + L-Glutamate | cytosol | - | G-205 or HS07548 or HS00018 or G-11934 | -
_RXN_8954_Teas | GDP-4-dehydro-6-deoxy-D-mannose + L-Glutamate → 2-GDP-(2S,3S,6R)-3-hydroxy-5-amino-6-methyl-3,6-dihydro-2H-pyran + 2-Oxoglutarate + H2O + PROTON cy | cytosol | - | G-10352 | -
_ORNITHINE_GLU_AMINOTRANSFERASE_RXN_Teas | Ornithine + 2-Oxoglutarate ⇌ L-Glutamate + L-Glutamate 5-semialdehyde | cytosol | - | G-277 or G-5882 or HS00832 or YLR438W or G-8985 or G-14643 or AT5G46180 | -
_ALANINE_AMINOTRANSFERASE_RXN_Teas | L-Glutamate + Pyruvate ⇌ 2-Oxoglutarate + L-Alanine | cytosol | - | G-9184 or AT1G70580 or AT1G23310 or G-15380 or HS09332 or HS09610 or G7242 or G7184 or G0-9281 | -
_ALANINE__TRNA_LIGASE_RXN_Teas | TRNA(Ala) + L-Alanine + ATP ⇌ L-Alanyl-tRNA(Ala) + Diphosphate + AMP | cytosol | - | EG10034 | -
_RXN_11103_Teas | ATP + L-Glutamate + 5,6,7,8-tetrahydromethanopterin → PROTON cy + Tetrahydrosarcinapterin + ADP + Phosphate | cytosol | - | G-11705 | -
_RXN_10623_Teas | PROTON cy + All-trans-Octaprenyl diphosphate + 1,4-dihydroxy-6-naphthoate → 2-Demethylmenaquinol 8 + Diphosphate + CO2 | cytosol | - | - | -
_CYTIDEAM2_RXN_Teas | PROTON cy + H2O + Cytidine → Uridine + Ammonia | cytosol | - | AT2G19570 or HS08334 or YLR245C or BSU25300 or EG10137 | -
_URIDINE_NUCLEOSIDASE_RXN_Teas | Uridine + H2O → D-Ribose + Uracil | cytosol | - | AT2G36310 or YDR400W or EG11082 or EG12030 or G6358 | -
_RIBOKIN_RXN_Teas | ATP + D-Ribose ⇌ D-Ribose 5-phosphate + ADP + PROTON cy | cytosol | - | AT1G17160 or EG10818 | -
_PHOSPHORIBOKINASE_RXN_Teas | D-Ribose 5-phosphate + ATP ⇌ ADP + 1,5-di-O-phosphonato-alpha-D-ribofuranose + PROTON cy | cytosol | - | - | -
_RXN_15217_Teas | PROTON cy + 2-GDP-(2S,3S,6R)-3-hydroxy-5-amino-6-methyl-3,6-dihydro-2H-pyran ⇌ 2-GDP-(2S,3S,6R)-3-hydroxy-5-imino-6-methyloxane | cytosol | - | - | -
_RXN_15218_Teas | 2-GDP-(2S,3S,6R)-3-hydroxy-5-imino-6-methyloxane + H2O ⇌ ACAXSHCRYZSKNE-FFJBUIDMSA-L + Ammonia | cytosol | - | - | -
_RXN_8955_Teas | ACAXSHCRYZSKNE-FFJBUIDMSA-L + NADH + PROTON cy ⇌ GDP-beta-L-colitose + NAD+ | cytosol | - | G-10353 | -
_FCLREDUCT_RXN_Teas | GDP-4-dehydro-beta-L-fucose + NADPH + PROTON cy ⇌ GDP-beta-L-fucose + NADP+ | cytosol | - | AT1G73250 or EG11788 | -
_ADDALT_RXN_Teas | PROTON cy + H2O + Deoxyadenosine → Ammonia + Deoxyinosine | cytosol | - | HS02191 or EG10030 | -
_GLUC1PURIDYLTRANS_RXN_Teas | 1-O-phosphono-alpha-D-glucopyranose + UTP + PROTON cy ⇌ UDPglucose + Diphosphate | cytosol | - | G-146 or AT3G03250 or BSU35670 or G-8664 or HS10006 or MGI:2183447 or AT5G52560 or YKL035W or G-12068 or AT2G35020 or G-43855 or G-44003 or G-44701 or EG11319 | -
_UDPGLUCEPIM_RXN_Teas | HSCJRCZFDFQWRP-ABVWGUQPSA-L ⇌ UDPglucose | cytosol | - | G-4662 or AT1G12780 or BSU38860 or HS04117 or G-43852 or G-43853 or G185E-7913 or EG10362 | -
_GALACTURIDYLYLTRANS_RXN_Teas | UDPglucose + Alpha-D-Galactose 1-phosphate ⇌ HSCJRCZFDFQWRP-ABVWGUQPSA-L + 1-O-phosphono-alpha-D-glucopyranose | cytosol | - | G-12067 or HS06274 or EG10366 | -
_GLUCOSE_1_PHOSPHAT_RXN_Teas | H2O + 1-O-phosphono-alpha-D-glucopyranose → Phosphate + D-Glucose | cytosol | - | EG10033 or EG11850 | -
_GLUCOKIN_RXN_Teas | D-Glucose + ATP → D-Glucose 6-phosphate + ADP + PROTON cy | cytosol | - | G-4481 or G-4581 or HS02935 or YCL040W or G-14845 or G-4621 or HS08136 or HS08399 or HS08548 or G-9868 or AT2G19860 or AT4G29130 or EG12957 | -
_GLU6PDEHYDROG_RXN_Teas | D-Glucose 6-phosphate + NADP+ → 6-phospho-D-glucono-1,5-lactone + NADPH + PROTON cy | cytosol | - | G-9944 or YNL241C or HS08467 or G-3206 or EG11221 | -
_6PGLUCONOLACT_RXN_Teas | 6-phospho-D-glucono-1,5-lactone + H2O → PROTON cy + 6-Phospho-D-gluconate | cytosol | - | AT5G24400 or HS05370 or HS00614 or G6397 | -
_PGLUCONDEHYDRAT_RXN_Teas | 6-Phospho-D-gluconate → 2-Dehydro-3-deoxy-D-gluconate 6-phosphate + H2O | cytosol | - | EG10257 | -
_RXN_9952_Teas | 6-Phospho-D-gluconate + NADP+ → D-Ribulose 5-phosphate + CO2 + NADPH | cytosol | - | G-5301 or HS06949 or EG10411 | -
_DIOHBUTANONEPSYN_RXN_Teas | D-Ribulose 5-phosphate → PROTON cy + Formate + 3,4-dihydroxy-2-butanone 4-phosphate | cytosol | - | G-11172 or G-11178 or AT5G64300 or EG10465 | -
_LYSDECARBOX_RXN_Teas | L-Lysine + PROTON cy → 1,5-Diaminopentane + CO2 | cytosol | - | G-9554 or SCO2782 or G-11637 or G-11647 or G6094 or EG10131 | -
_ADENYLYLSULFKIN_RXN_Teas | Adenosine 5'-phosphosulfate + ATP ⇌ PROTON cy + 3'-Phosphoadenylyl sulfate + ADP | cytosol | - | YKL001C or AT2G14750 or AT4G39940 or HS07544 or HS06566 or EG10185 | -
_SULFATE_ADENYLYLTRANS_RXN_Teas | PROTON cy + Sulfate + ATP → Adenosine 5'-phosphosulfate + Diphosphate | cytosol | - | YJR010W or AT3G22890 or AT4G14680 or AT5G43780 or AT1G19920 or G-9568 or G-9596 or G-12367 or G-12420 or G-12421 or HS07544 or HS06566 or G-18001 or G-18002 or EG10194 or EG10186 | -
_PYRROLINECARBREDUCT_RXN_Teas | (2S)-3,4-dihydro-2H-pyrrole-2-carboxylate + NADH + 2 PROTON cy → L-Proline + NAD+ | cytosol | - | G-319 or G-80522 or HS06848 or YER023W or EG10769 | -
_PROLINE__TRNA_LIGASE_RXN_Teas | TRNA(Pro) + L-Proline + ATP ⇌ L-Prolyl-tRNA(Pro) + Diphosphate + AMP | cytosol | - | EG10770 | -
_PROLINE_RACEMASE_RXN_Teas | L-Proline → (2R)-pyrrolidine-2-carboxylic acid | cytosol | - | G-9587 | -
_12141_RXN_Teas | (2R)-pyrrolidine-2-carboxylic acid + a PrdC protein with thiol/selenol residues ⇌ 5-Aminopentanoate + a PrdC protein with a selenide-sulfide bridge | cytosol | - | G-88 or G-320 | -